One subsystem of KBase model GCF_000179635.2, a genome-scale metabolic model of Hominimerdicola alba 7 = DSM 20455: 11 reactions and 2 genes.
The model file names no subsystems; reactions are grouped by the subsystem or pathway that their identifiers have in BiGG, VMH, KEGG or MetaCyc, so a group may be only a fragment of its pathway.

1. (S)-3-Hydroxyhexadecanoyl-CoA:NAD+ oxidoreductase, EC 1.1.1.211, 1.1.1.35
   NAD + (S)-3-Hydroxyhexadecanoyl-CoA <=> NADH + H+ + 3-Oxopalmitoyl-CoA  (cytosol)
   Genes: RUMAL_RS09795

2. (S)-Hydroxydecanoyl-CoA hydro-lyase, EC 4.2.1.17, 4.2.1.74
   (S)-Hydroxydecanoyl-CoA <=> H2O + (2E)-Decenoyl-CoA  (cytosol)
   Genes: RUMAL_RS09775

3. (S)-3-Hydroxydodecanoyl-CoA hydro-lyase, EC 4.2.1.17, 4.2.1.74
   (S)-3-Hydroxydodecanoyl-CoA <=> H2O + (2E)-Dodecenoyl-CoA  (cytosol)
   Genes: RUMAL_RS09775

4. (S)-3-Hydroxytetradecanoyl-CoA:NAD+ oxidoreductase, EC 1.1.1.211, 1.1.1.35
   NAD + (S)-3-Hydroxytetradecanoyl-CoA <=> NADH + H+ + 3-Oxotetradecanoyl-CoA  (cytosol)
   Genes: RUMAL_RS09795

5. (S)-3-Hydroxyhexadecanoyl-CoA hydro-lyase, EC 4.2.1.17, 4.2.1.74
   (S)-3-Hydroxyhexadecanoyl-CoA <=> H2O + (2E)-Hexadecenoyl-CoA  (cytosol)
   Genes: RUMAL_RS09775

6. (S)-Hydroxydecanoyl-CoA:NAD+ oxidoreductase, EC 1.1.1.211, 1.1.1.35
   NAD + (S)-Hydroxydecanoyl-CoA <=> NADH + H+ + 3-Oxodecanoyl-CoA  (cytosol)
   Genes: RUMAL_RS09795

7. (S)-Hydroxyoctanoyl-CoA hydro-lyase, EC 4.2.1.17, 4.2.1.74
   (S)-Hydroxyoctanoyl-CoA <=> H2O + (2E)-Octenoyl-CoA  (cytosol)
   Genes: RUMAL_RS09775

8. (S)-Hydroxyhexanoyl-CoA:NAD+ oxidoreductase, EC 1.1.1.211, 1.1.1.35
   NAD + (S)-Hydroxyhexanoyl-CoA <=> NADH + H+ + 3-Oxohexanoyl-CoA  (cytosol)
   Genes: RUMAL_RS09795

9. (S)-3-Hydroxydodecanoyl-CoA:NAD+ oxidoreductase, EC 1.1.1.211, 1.1.1.35
   NAD + (S)-3-Hydroxydodecanoyl-CoA <=> NADH + H+ + 3-Oxododecanoyl-CoA  (cytosol)
   Genes: RUMAL_RS09795

10. (S)-3-Hydroxytetradecanoyl-CoA hydro-lyase, EC 4.2.1.17, 4.2.1.74
   (S)-3-Hydroxytetradecanoyl-CoA <=> H2O + (2E)-Tetradecenoyl-CoA  (cytosol)
   Genes: RUMAL_RS09775

11. (S)-Hydroxyoctanoyl-CoA:NAD+ oxidoreductase, EC 1.1.1.211, 1.1.1.35
   NAD + (S)-Hydroxyoctanoyl-CoA <=> NADH + H+ + 3-Oxooctanoyl-CoA  (cytosol)
   Genes: RUMAL_RS09795

Genes: RUMAL_RS09795, RUMAL_RS09775

Subsystem: Fatty acid elongation